One subsystem of Escherichia_coli_K12_SEED_model (yw595/SEED), a genome-scale metabolic model of Escherichia coli K-12: 4 reactions and 5 genes.
The model file names no subsystems; reactions are grouped by the subsystem or pathway that their identifiers have in BiGG, VMH, KEGG or MetaCyc, so a group may be only a fragment of its pathway.

reaction | equation | compartment | EC | gene rule | PMID
(S)-Malate hydro-lyase | L-Malate <-> H2O + Fumarate | cytosol | 4.2.1.2 | (peg.1598orpeg.4034)orpeg.1597 | -
(S)-malate:NAD+ oxidoreductase | NAD + L-Malate <-> NADH + Oxaloacetate + H+ | cytosol | 1.1.1.299, 1.1.1.37 | peg.3180 | -
Citrate oxaloacetate-lyase ((pro-3S)-CH2COO- -> acetyl-CoA) | H2O + Acetyl-CoA + Oxaloacetate -> CoA + H+ + Citrate | cytosol | 2.3.3.3 | peg.712 | -
Succinate:CoA ligase (ADP-forming) | ATP + CoA + Succinate <-> ADP + Phosphate + Succinyl-CoA | cytosol | 6.2.1.5 | peg.720andpeg.721 | -

Subsystem: Citrate cycle (TCA cycle)